Lysine biosynthesis - Methylomonas sp. UP202
KEGG pathway meup00300
Organism: Methylomonas sp. UP202 (Prokaryotes > Bacteria > other Gammaproteobacteria > Methylomonas)
Derived from the reference map by orthology, which does not show that the pathway is active here.
Only part of this genome's gene assignments is listed here.
Class: Metabolism > Amino acid metabolism

Lysine biosynthesis, succinyl-DAP pathway, aspartate => lysine (module M00016, complete in this genome)
1) L-Aspartate => 4-Phospho-L-aspartate. ATP + L-Aspartate <=> ADP + 4-Phospho-L-aspartate (R00480, EC 2.7.2.4). Catalysed by aspartate kinase: QC632_17465.
2) 4-Phospho-L-aspartate => L-Aspartate 4-semialdehyde. L-Aspartate 4-semialdehyde + Orthophosphate + NADP+ <=> 4-Phospho-L-aspartate + NADPH + H+ (R02291, EC 1.2.1.11). Catalysed by aspartate-semialdehyde dehydrogenase: QC632_02625.
3) L-Aspartate 4-semialdehyde => (2S,4S)-4-Hydroxy-2,3,4,5-tetrahydrodipicolinate. L-Aspartate 4-semialdehyde + Pyruvate <=> (2S,4S)-4-Hydroxy-2,3,4,5-tetrahydrodipicolinate + H2O (R10147, EC 4.3.3.7). Catalysed by 4-hydroxy-tetrahydrodipicolinate synthase: dapA (QC632_11870).
4) (2S,4S)-4-Hydroxy-2,3,4,5-tetrahydrodipicolinate => 2,3,4,5-Tetrahydrodipicolinate. 2,3,4,5-Tetrahydrodipicolinate + NAD+ + H2O <=> (2S,4S)-4-Hydroxy-2,3,4,5-tetrahydrodipicolinate + NADH + H+ (R04198, EC 1.17.1.8). Catalysed by 4-hydroxy-tetrahydrodipicolinate reductase: dapB (QC632_04875). Alternatively: 2,3,4,5-Tetrahydrodipicolinate + NADP+ + H2O <=> (2S,4S)-4-Hydroxy-2,3,4,5-tetrahydrodipicolinate + NADPH + H+ (R04199, EC 1.17.1.8). Catalysed by 4-hydroxy-tetrahydrodipicolinate reductase: dapB.
5) 2,3,4,5-Tetrahydrodipicolinate => N-Succinyl-2-L-amino-6-oxoheptanedioate. Succinyl-CoA + 2,3,4,5-Tetrahydrodipicolinate + H2O <=> CoA + N-Succinyl-2-L-amino-6-oxoheptanedioate (R04365, EC 2.3.1.117). Catalysed by 2,3,4,5-tetrahydropyridine-2,6-dicarboxylate N-succinyltransferase: dapD (QC632_05915).
6) N-Succinyl-2-L-amino-6-oxoheptanedioate <=> N-Succinyl-LL-2,6-diaminoheptanedioate. N-Succinyl-LL-2,6-diaminoheptanedioate + 2-Oxoglutarate <=> N-Succinyl-2-L-amino-6-oxoheptanedioate + L-Glutamate (R04475, EC 2.6.1.17). Catalysed by acetylornithine/N-succinyldiaminopimelate aminotransferase: QC632_16020; N-succinyldiaminopimelate aminotransferase: dapC (QC632_05920).
7) N-Succinyl-LL-2,6-diaminoheptanedioate => LL-2,6-Diaminoheptanedioate. N-Succinyl-LL-2,6-diaminoheptanedioate + H2O <=> Succinate + LL-2,6-Diaminoheptanedioate (R02734, EC 3.5.1.18). Catalysed by succinyl-diaminopimelate desuccinylase: dapE (QC632_05885).
8) LL-2,6-Diaminoheptanedioate <=> meso-2,6-Diaminoheptanedioate (R02735, EC 5.1.1.7). Catalysed by diaminopimelate epimerase: dapF (QC632_01755).
9) meso-2,6-Diaminoheptanedioate => L-Lysine. meso-2,6-Diaminoheptanedioate <=> L-Lysine + CO2 (R00451, EC 4.1.1.20). Catalysed by diaminopimelate decarboxylase: lysA (QC632_01750).

Further reactions
- meso-2,6-Diaminoheptanedioate => UDP-N-acetylmuramoyl-L-alanyl-gamma-D-glutamyl-meso-2,6-diaminopimelate. ATP + UDP-N-acetylmuramoyl-L-alanyl-D-glutamate + meso-2,6-Diaminoheptanedioate <=> ADP + Orthophosphate + UDP-N-acetylmuramoyl-L-alanyl-gamma-D-glutamyl-meso-2,6-diaminopimelate (R02788, EC 6.3.2.13). Catalysed by UDP-N-acetylmuramoyl-L-alanyl-D-glutamate--2,6-diaminopimelate ligase: QC632_22985.
- UDP-N-acetylmuramoyl-L-alanyl-gamma-D-glutamyl-meso-2,6-diaminopimelate => UDP-N-acetylmuramoyl-L-alanyl-D-glutamyl-6-carboxy-L-lysyl-D-alanyl-D-alanine. ATP + UDP-N-acetylmuramoyl-L-alanyl-gamma-D-glutamyl-meso-2,6-diaminopimelate + D-Alanyl-D-alanine <=> ADP + Orthophosphate + UDP-N-acetylmuramoyl-L-alanyl-D-glutamyl-6-carboxy-L-lysyl-D-alanyl-D-alanine (R04617, EC 6.3.2.10). Catalysed by UDP-N-acetylmuramoyl-tripeptide--D-alanyl-D-alanine ligase: murF (QC632_22990).
- L-Homoserine <=> L-Aspartate 4-semialdehyde. L-Homoserine + NAD+ <=> L-Aspartate 4-semialdehyde + NADH + H+ (R01773, EC 1.1.1.3). Catalysed by homoserine dehydrogenase: QC632_11895.
- L-Homoserine <=> L-Aspartate 4-semialdehyde. L-Homoserine + NADP+ <=> L-Aspartate 4-semialdehyde + NADPH + H+ (R01775, EC 1.1.1.3). Catalysed by homoserine dehydrogenase: QC632_11895.

Modules complete in this genome
- Lysine biosynthesis, succinyl-DAP pathway, aspartate => lysine (M00016)
